Organism: Saccharomyces cerevisiae S288C
Source: YMDB

## Proteins
Probable 1-acyl-sn-glycerol-3-phosphate acyltransferase (SLC1, YDL052C, P33333); Glycerol-3-phosphate O-acyltransferase 1 (GPT1, YBL011W, P32784); Glycerol-3-phosphate O-acyltransferase 2 (GPT2, YKR067W, P36148); Lysophospholipid acyltransferase (ALE1, YOR175C, Q08548); CDP-diacylglycerol--glycerol-3-phosphate 3-phosphatidyltransferase (PGS1, YCL004W, P25578); Phosphatidate cytidylyltransferase (CDS1, YBR029C, P38221); Cardiolipin synthase (CRD1, YDL142C, Q07560); Lipase 5 (TGL5, YOR081C, Q12043); Lipase 4 (TGL4, YKR089C, P36165); Phosphatidylglycerophosphatase GEP4, mitochondrial (GEP4, YHR100C, P38812); Taz1p (N1NWI7); Cld1p (N1P9W4); Mitochondrial distribution and morphology protein 35 (MDM35, YKL053C-A, O60200); Mitochondrial distribution and morphology protein 10 (MDM10, YAL010C, P18409); Maintenance of mitochondrial morphology protein 1 (MMM1, YLL006W, P41800); Mitochondrial distribution and morphology protein 34 (MDM34, YGL219C, P53083); Phosphatidate cytidylyltransferase, mitochondrial (TAM41, YGR046W, P53230); Protein UPS1, mitochondrial (UPS1, YLR193C, Q05776); Lysophosphatidic acid:oleoyl-CoA acyltransferase 1 (LOA1, YPR139C, Q06508); Mitochondrial distribution and morphology protein 12 (MDM12, YOL009C, Q92328)

## Metabolites
Coenzyme A; Glycerol 3-phosphate; Pyrophosphate; LPA(16:0/0:0); Cytidine triphosphate; Palmityl-CoA; Dihydroxyacetone phosphate; Cytidine monophosphate; NADPH; NADP; hexadec-2-enoyl-CoA; palmitoyl-CoA; hydron; water; phosphate; PA(16:0/16:1(9Z)); CL(10:0/12:0/20:1(11Z)/24:0); 1-MLCL(0:0/16:0/16:0/16:0); 2-MLCL(10:0/12:0/20:1(11Z)/0:0); CDP-DG(10:0/12:0); CDP-DG(20:1(11Z)/24:0); PA(10:0/12:0); PGP(16:0/16:0); PG(16:0/16:0); Glycerone phosphate

## Reactions of these enzymes among the pathway's metabolites
1. PA(10:0/12:0) + Hydrogen Ion + Cytidine triphosphate => Pyrophosphate + CDP-DG(10:0/12:0); enzyme: Phosphatidate cytidylyltransferase (CDS1), Phosphatidate cytidylyltransferase, mitochondrial (TAM41)
2. CDP-DG(10:0/12:0) + Glycerol 3-phosphate => PGP(16:0/16:0) + Hydrogen Ion + Cytidine monophosphate; enzyme: CDP-diacylglycerol--glycerol-3-phosphate 3-phosphatidyltransferase (PGS1)
3. PGP(16:0/16:0) + water => phosphate + PG(16:0/16:0); enzyme: Phosphatidylglycerophosphatase GEP4, mitochondrial (GEP4)
4. PG(16:0/16:0) + CDP-DG(20:1(11Z)/24:0) => Cytidine monophosphate + Hydrogen Ion + CL(10:0/12:0/20:1(11Z)/24:0); enzyme: Cardiolipin synthase (CRD1)
5. CL(10:0/12:0/20:1(11Z)/24:0) => 1-MLCL(0:0/16:0/16:0/16:0); enzyme: Cld1p (N1P9W4)
6. 2-MLCL(10:0/12:0/20:1(11Z)/0:0) => CL(10:0/12:0/20:1(11Z)/24:0); enzyme: Taz1p (N1NWI7)

Pathway: Cardiolipin Biosynthesis CL(10:0/12:0/20:1(11Z)/24:0) (PW003917)